Organism: Homo sapiens
Category: Metabolic

Summary
A triglyceride (TG, triacylglycerol, TAG, or triacylglyceride) is an ester derived from glycerol and three fatty acids. Triglycerides are the main constituents of body fat in humans and other animals, as well as vegetable fat. They are also present in the blood to enable the bidirectional transference of adipose fat and blood glucose from the liver, and are a major component of human skin oils. (Wikipedia) De novo biosynthesis of triglycerides is also known as the phosphatidic acid pathway, and it is mainly associated with the liver and adipose tissue. All membrane-localized enzymes are coloured dark green in the image. First, dihydroxyacetone phosphate (or glycerone phosphate) from glycolysis is used by the cytosolic enzyme glycerol-3-phosphate dehydrogenase [NAD(+)] to synthesize sn-glycerol 3-phosphate. Second, the mitochondrial outer membrane enzyme glycerol-3-phosphate acyltransferase esterifies an acyl-group to the sn-1 position of sn-glycerol 3-phosphate to form 1-acyl-sn-glycerol 3-phosphate (lysophosphatidic acid or LPA). The next three steps are localized to the endoplasmic reticulum membrane. The enzyme 1-acyl-sn-glycerol-3-phosphate acyltransferase converts LPA into phosphatidic acid (1,2-diacyl-sn-glycerol 3-phosphate) by esterifying an acyl-group to the sn-2 position of the glycerol backbone. Next, magnesium-dependent phosphatidate phosphatase catalyzes the conversion of phosphatidic acid into diacylglycerol. Last, the enzyme diacylglycerol O-acyltransferase synthesizes triacylglycerol from diacylglycerol and a fatty acyl-CoA.

Proteins
Glycerol-3-phosphate acyltransferase 1, mitochondrial (GPAM, Q9HCL2); Glycerol-3-phosphate dehydrogenase [NAD(+)], cytoplasmic (GPD1, P21695); 1-acyl-sn-glycerol-3-phosphate acyltransferase alpha (AGPAT1, Q99943); Diacylglycerol O-acyltransferase 1 (DGAT1, O75907); Phosphatidate phosphatase LPIN1 (LPIN1, Q14693)

Metabolites
Clupanodonoyl-CoA; Coenzyme A; DG(20:4(8Z,11Z,14Z,17Z)/20:1(11Z)/0:0); Dihydroxyacetone phosphate; Eicosatetraenoyl-CoA; Glycerol 3-phosphate; Gondoyl-CoA; Hydrogen Ion; LPA(20:4(8Z,11Z,14Z,17Z)/0:0); NAD; NADH; PA(20:4(8Z,11Z,14Z,17Z)/20:1(11Z)); Phosphate; TG(20:4(8Z,11Z,14Z,17Z)/20:1(11Z)/22:5(7Z,10Z,13Z,16Z,19Z)); Water

Reactions and transport
1. NADH + Dihydroxyacetone phosphate + Hydrogen Ion => NAD + Glycerol 3-phosphate; catalysed by Glycerol-3-phosphate dehydrogenase [NAD(+)], cytoplasmic (GPD1)
2. Eicosatetraenoyl-CoA + Glycerol 3-phosphate => Coenzyme A + LPA(20:4(8Z,11Z,14Z,17Z)/0:0); catalysed by Glycerol-3-phosphate acyltransferase 1, mitochondrial (GPAM)
3. Gondoyl-CoA + LPA(20:4(8Z,11Z,14Z,17Z)/0:0) => Coenzyme A + PA(20:4(8Z,11Z,14Z,17Z)/20:1(11Z)); catalysed by 1-acyl-sn-glycerol-3-phosphate acyltransferase alpha (AGPAT1)
4. Water + PA(20:4(8Z,11Z,14Z,17Z)/20:1(11Z)) => DG(20:4(8Z,11Z,14Z,17Z)/20:1(11Z)/0:0) + Phosphate; catalysed by Phosphatidate phosphatase LPIN1 (LPIN1)
5. Clupanodonoyl-CoA + DG(20:4(8Z,11Z,14Z,17Z)/20:1(11Z)/0:0) => Coenzyme A + TG(20:4(8Z,11Z,14Z,17Z)/20:1(11Z)/22:5(7Z,10Z,13Z,16Z,19Z)); catalysed by Diacylglycerol O-acyltransferase 1 (DGAT1)

Linked pathways
Glycolysis via Dihydroxyacetone phosphate

References
PMID 18238778, PMID 21873652, PMID 16214399, PMID 8944226, PMID 24549054, PMID 7772607, PMID 14702039, PMID 17974005

Pathway: De Novo Triacylglycerol Biosynthesis TG(20:4(8Z,11Z,14Z,17Z)/20:1(11Z)/22:5(7Z,10Z,13Z,16Z,19Z)) (SMP0025949, PW026824)